45254.7 (emmamglass/ProbioticsAndWomensHealth): Amino sugar and nucleotide sugar metabolism
Organism: Indolivaga capnocytophagoides
18 reactions and 26 genes.
The model file names no subsystems; reactions are grouped by the subsystem or pathway that their identifiers have in BiGG, VMH, KEGG or MetaCyc, so a group may be only a fragment of its pathway.
Gene identifiers with a prefix, such as dal:Dalk_0626, appear to be sequence matches in KEGG and can belong to other species.

- UDP-N-acetylglucosamine → UDP-2-acetamido-2,6-dideoxy-beta-L-arabino-4-hexulose + H2O in the cytosol. Udp-N-Acetylglucosamine Hydro-Lyase (Inverting; Udp-2-Acetamido-2,6-Dideoxy-Beta-L-Arabino-Hexos-4-Ulose-Forming) (EC 4.2.1.115), encoded by dal:Dalk_0626.
- NeuNGc + CTP → CMP-NeuNGc + PPi + H+ in the cytosol. Ctp:N-Glycoloylneuraminate Cytidylyltransferase (EC 2.7.7.43), encoded by bhl:Bache_2154 or aqa:D1815_16915 or rhoz:GXP67_24465.
- UDP-N-acetylglucosamine ⇌ UDP-N-acetyl-D-mannosamine in the cytosol. UDP-N-acetyl-D-glucosamine 2-epimerase (EC 5.1.3.14), encoded by barb:AOA66_0912.
- N-Acetylmuramate + Protein N-pros-phosphohistidine ⇌ 2-acetamido-3-O-[(1R)-1-carboxylatoethyl]-2-deoxy-6-O-phosphonato-beta-D-glucopyranose + Protein histidine in the cytosol. Protein-N(pai)-phosphohistidine:sugar N(pai)-phosphotransferase (EC 2.7.1.69), encoded by rpy:Y013_08670.
- N-Acetyl-beta-D-glucosamine + Protein N-pros-phosphohistidine ⇌ N-Acetyl-D-glucosamine 6-phosphate + Protein histidine in the cytosol. Protein-N(pai)-phosphohistidine:sugar N(pai)-phosphotransferase (EC 2.7.1.69), no gene assigned.
- Chitobiose + H2O ⇌ 2 N-Acetyl-beta-D-glucosamine in the cytosol. chitobiose N-acetylglucosaminohydrolase (EC 3.2.1.52), encoded by aswu:HUW51_05890 or bcac:CGC64_00745 or gdj:Gdia_1396 or pth:PTH_2281 or ecog:FIV45_17100 or tfo:BFO_0004.
- UDP-L-Ara4FN + H+ + Undecaprenylphosphate ⇌ Undecaprenyl phosphate alpha-L-Ara4FN + UDP in the cytosol. Udp-4-Deoxy-4-Formamido-L-Arabinose:Undecaprenyl-Phosphate 4-Deoxy-4-Formamido-L-Arabinosyltransferase (EC 2.4.2.-, 2.7.8.30), encoded by dao:Desac_2864 or gur:Gura_3696.
- N-Acetylmannosamine 6-phosphate + H2O + Phosphoenolpyruvate → Phosphate + N-Acetylneuraminate 9-phosphate in the cytosol. Phosphoenolpyruvate:N-Acetyl-D-Mannosamine-6-Phosphate C-(1-Carboxyvinyl)Transferase (Phosphate-Hydrolysing, 2-Carboxy-2-Oxoethyl-Forming) (EC 2.5.1.56, 2.5.1.57), encoded by bsa:Bacsa_3466 or bhl:Bache_2153.
- N-Acetylneuraminate 9-phosphate + H2O → Phosphate + 5-acetamido-3,5-dideoxy-D-glycero-beta-D-galacto-non-2-ulopyranosonate in the cytosol. N-Acetylneuraminate 9-phosphate phosphohydrolase (EC 3.1.3.29), encoded by vhr:AL538_09890.
- 5-acetamido-3,5-dideoxy-D-glycero-beta-D-galacto-non-2-ulopyranosonate + CTP → CMP-N-acetylneuraminate + PPi + H+ in the cytosol. CTP:N-acetylneuraminate cytidylyltransferase (EC 2.7.7.43), encoded by bhl:Bache_2154 or aqa:D1815_16915 or rhoz:GXP67_24465.
- NADP + UDP-MurNAc ⇌ UDP-N-acetylglucosamine enolpyruvate + NADPH + H+ in the cytosol. UDP-N-acetylmuramate:NADP+ oxidoreductase (EC 1.1.1.158, 1.3.1.98), encoded by dys:G7050_16215.
- UDP-MurNAc + NAD ⇌ NADH + H+ + UDP-N-acetylglucosamine enolpyruvate in the cytosol. UDP-N-acetylmuramate:NADP+ oxidoreductase (EC 1.1.1.158, 1.3.1.98), encoded by dys:G7050_16215.
- UDP-L-Ara4O + L-Glutamate ⇌ UDP-L-Ara4N + 2-Oxoglutarate in the cytosol. rxn07474 (EC 2.6.1.87, 2.6.1.92), encoded by rbp:B6259_08185.
- UDP-N-acetylglucosamine + Phosphoenolpyruvate → UDP-N-acetylglucosamine enolpyruvate + Phosphate in the cytosol. Phosphoenolpyruvate:Udp-N-Acetyl-D-Glucosamine 1-Carboxyvinyl-Transferase (EC 2.5.1.7), encoded by dys:G7050_16220.
- H2O + N-Acetyl-D-glucosamine ⇌ GLUM + Acetate in the cytosol. N-Acetyl-D-glucosamine amidohydrolase (EC 3.5.1.33), no gene assigned.
- GLUM + ATP ⇌ ADP + H+ + D-Glucosamine phosphate in the cytosol. Atp:D-Glucosamine 6-Phosphotransferase (EC 2.7.1.1, 2.7.1.8), encoded by pdi:BDI_1250 or parc:CI960_09965.
- D-Glucosamine phosphate + Acetyl-CoA → N-Acetyl-D-glucosamine 6-phosphate + CoA + H+ in the cytosol. Glucosamine-Phosphate N-Acetyltransferase (EC 2.3.1.4), encoded by nct:NMSP_1133 or nmr:Nmar_0540.
- H2O + D-Glucosamine phosphate ⇌ NH3 + 6-O-phosphonato-beta-D-fructofuranose in the cytosol. D-Glucosamine-6-Phosphate Aminohydrolase (Ketol Isomerizing) (EC 3.5.99.6), encoded by dys:G7050_05620 or dys:G7050_05615.

Genes: nct:NMSP_1133, nmr:Nmar_0540, dal:Dalk_0626, pdi:BDI_1250, parc:CI960_09965, bhl:Bache_2154, aqa:D1815_16915, rhoz:GXP67_24465, barb:AOA66_0912, rpy:Y013_08670, vhr:AL538_09890, aswu:HUW51_05890, bcac:CGC64_00745, gdj:Gdia_1396, pth:PTH_2281, ecog:FIV45_17100, tfo:BFO_0004, dao:Desac_2864, gur:Gura_3696, bsa:Bacsa_3466, bhl:Bache_2153, dys:G7050_16215, dys:G7050_05620, dys:G7050_05615, rbp:B6259_08185, dys:G7050_16220